One subsystem of Serinicoccus-marinus (paromita98/RECONSTRUCTION-OF-GENOME-SCALE-METABOLIC-MODEL), a genome-scale metabolic model of Serinicoccus marinus: 3 reactions and 2 genes.

1. Acetate:CoA ligase (AMP-forming), EC 6.2.1.1
   ATP + CoA + Acetate → PPi + H+ + AMP + Acetyl-CoA  (cytosol)
   Genes: NZ_CP043808_1_2086134_2084263 or NZ_CP043808_1_3177693_3175987

2. ATP:acetate adenylyltransferase, EC 6.2.1.1
   ATP + Acetate → PPi + Acetyl adenylate  (cytosol)
   Genes: NZ_CP043808_1_2086134_2084263 or NZ_CP043808_1_3177693_3175987

3. acetyl adenylate:CoA acetyltransferase, EC 6.2.1.1
   CoA + Acetyl adenylate → H+ + AMP + Acetyl-CoA  (cytosol)
   Genes: NZ_CP043808_1_2086134_2084263 or NZ_CP043808_1_3177693_3175987

Subsystem: colupulone and cohumulone biosynthesis